MCF7_ecModel_deletions_AcCoA (SysBioChalmers/EnzymeConstrained_humanModels): Tricarboxylic acid cycle and glyoxylate/dicarboxylate metabolism
Organism: Homo sapiens
50 reactions and 39 genes.

- isocitrate + NADP+ → pmet_HMR_0710 in the cytosol. (arm), encoded by IDH1 or IDH2.
- isocitrate + NAD+ → pmet_HMR_3957 in the mitochondria. (arm), encoded by IDH3G or IDH3B or IDH3A.
- isocitrate + NADP+ → pmet_HMR_3958 in the mitochondria. (arm), encoded by IDH1 or IDH2.
- oxalosuccinate → pmet_HMR_4111 in the cytosol. (arm), encoded by IDH1 or IDH2.
- oxalosuccinate → pmet_HMR_4112 in the mitochondria. (arm), encoded by IDH1 or IDH2.
- ATP [cytosol] + citrate [cytosol] + CoA [cytosol] + 1.73611e-05 prot_P53396 [extracellular] → acetyl-CoA [cytosol] + ADP [cytosol] + OAA [cytosol] + Pi [cytosol]. (No1), encoded by ACLY.
- H+ [cytosol] + NADH [cytosol] + OAA [cytosol] + 3.5251e-08 prot_P40925 [extracellular] → malate [cytosol] + NAD+ [cytosol]. (No1), encoded by MDH1.
- malate [cytosol] + NAD+ [cytosol] + 1.11111e-06 prot_P40925 [extracellular] → H+ [cytosol] + NADH [cytosol] + OAA [cytosol]. (reversible) (No1), encoded by MDH1.
- malate [cytosol] + 5.14403e-07 prot_P07954 [extracellular] → fumarate [cytosol] + H2O [cytosol]. (reversible) (No1), encoded by FH.
- fumarate [cytosol] + H2O [cytosol] + 1.36032e-06 prot_P07954 [extracellular] → malate [cytosol]. (No1), encoded by FH.
- AKG + thiamin-PP → pmet_HMR_4209 in the mitochondria. (arm), encoded by OGDH or DHTKD1 or OGDHL.
- citrate → pmet_HMR_4454 in the cytosol. (arm), encoded by ACO1 or IREB2.
- cis-aconitate + H2O → pmet_HMR_4458 in the mitochondria. (arm), encoded by ACO2 or ACO1.
- H+ + NADPH + oxalosuccinate → pmet_HMR_4585 in the cytosol. (arm), encoded by IDH1 or IDH2.
- H+ + NADPH + oxalosuccinate → pmet_HMR_4586 in the mitochondria. (arm), encoded by IDH1 or IDH2.
- H+ + NADH + oxalosuccinate → pmet_HMR_4588 in the mitochondria. (arm), encoded by IDH1 or IDH2.
- cis-aconitate + H2O → pmet_HMR_4589 in the mitochondria. (arm), encoded by ACO2 or ACO1.
- AKG + CoA + NAD+ → pmet_HMR_5297 in the mitochondria. (arm), encoded by DLD or OGDH or PDHX or DLST or DHTKD1 or OGDHL.
- AKG + lipoamide → pmet_HMR_6411 in the mitochondria. (arm), encoded by OGDH or DHTKD1 or OGDHL.
- 3-carboxy-1-hydroxypropyl-ThPP + lipoamide → pmet_HMR_6413 in the mitochondria. (arm), encoded by OGDH or DHTKD1 or OGDHL.
- ATP [cytosol] + D-xylulose [cytosol] + 2.5025e-05 prot_P50053 [extracellular] → ADP [cytosol] + D-xylulose-1-phosphate [cytosol]. (No1), encoded by KHK.
- D-xylulose-1-phosphate → pmet_HMR_8773 in the cytosol. (arm), encoded by ALDOC or ALDOA.
- glycolaldehyde + H2O + NAD+ → pmet_HMR_8775 in the cytosol. (arm), encoded by ALDH3B1 or ALDH3A2 or ALDH3B2 or ALDH9A1 or ALDH7A1.
- glyoxalate + H2O + NAD+ → pmet_HMR_8780 in the cytosol. (arm), encoded by LDHB or UEVLD or LDHD.
- isocitrate → pmet_HMR_4454_REV in the cytosol. (reversible) (arm), encoded by ACO1 or IREB2.
- isocitrate → pmet_HMR_4456_REV in the mitochondria. (reversible) (arm), encoded by ACO2 or ACO1.
- isocitrate + NADP+ → pmet_HMR_4585_REV in the cytosol. (reversible) (arm), encoded by IDH1 or IDH2.
- isocitrate + NADP+ → pmet_HMR_4586_REV in the mitochondria. (reversible) (arm), encoded by IDH1 or IDH2.
- isocitrate + NAD+ → pmet_HMR_4588_REV in the mitochondria. (reversible) (arm), encoded by IDH1 or IDH2.
- isocitrate → pmet_HMR_4589_REV in the mitochondria. (reversible) (arm), encoded by ACO2 or ACO1.
- DHAP + glycolaldehyde → pmet_HMR_8773_REV in the cytosol. (reversible) (arm), encoded by ALDOC or ALDOA.
- acetoacetate [mitochondria] + succinyl-CoA [mitochondria] + 2.82582e-06 prot_P55809 [extracellular] → acetoacetyl-CoA [mitochondria] + succinate [mitochondria]. (No1), encoded by OXCT1.
- CoA + GTP + succinate → pmet_HMR_4147 in the mitochondria. (arm), encoded by KANK1 or SUCLA2 or SUCLG1 or SUCLG2.
- ATP + CoA + succinate → pmet_HMR_4152_REV in the mitochondria. (reversible) (arm), encoded by SUCLA2 or SUCLG1 or SUCLG2.
- succinate + ubiquinone → pmet_HMR_4652_REV in the mitochondria. (reversible) (arm), encoded by SDHA or SDHB or SDHC or SDHD.
- FAD + succinate → pmet_HMR_8743_REV in the mitochondria. (reversible) (arm), encoded by SDHA or SDHB or SDHC or SDHD.
- H+ [mitochondria] + NADH [mitochondria] + OAA [mitochondria] + 3.5251e-08 prot_P40926 [extracellular] → malate [mitochondria] + NAD+ [mitochondria]. (No1), encoded by MDH2.
- malate [mitochondria] + NAD+ [mitochondria] + 1.11111e-06 prot_P40926 [extracellular] → H+ [mitochondria] + NADH [mitochondria] + OAA [mitochondria]. (reversible) (No1), encoded by MDH2.
- acetyl-CoA [mitochondria] + H2O [mitochondria] + OAA [mitochondria] + 1.66334e-06 prot_O75390 [extracellular] → citrate [mitochondria] + CoA [mitochondria]. (reversible) (No1), encoded by CS.
- citrate [mitochondria] + CoA [mitochondria] + 1.66334e-06 prot_O75390 [extracellular] → acetyl-CoA [mitochondria] + H2O [mitochondria] + OAA [mitochondria]. (No1), encoded by CS.
- citrate → pmet_HMR_4456 in the mitochondria. (arm), encoded by ACO2 or ACO1.
- citrate → pmet_HMR_4458_REV in the mitochondria. (reversible) (arm), encoded by ACO2 or ACO1.
- malate [mitochondria] + 5.14403e-07 prot_P07954 [extracellular] → fumarate [mitochondria] + H2O [mitochondria]. (reversible) (No1), encoded by FH.
- fumarate [mitochondria] + H2O [mitochondria] + 1.36032e-06 prot_P07954 [extracellular] → malate [mitochondria]. (No1), encoded by FH.
- fumarate + ubiquinol → pmet_HMR_4652 in the mitochondria. (arm), encoded by SDHA or SDHB or SDHC or SDHD.
- FADH2 + fumarate → pmet_HMR_8743 in the mitochondria. (arm), encoded by SDHA or SDHB or SDHC or SDHD.
- ADP + Pi + succinyl-CoA → pmet_HMR_4152 in the mitochondria. (arm), encoded by SUCLA2 or SUCLG1 or SUCLG2.
- CoA [mitochondria] + S-succinyldihydrolipoamide [mitochondria] + 9.4162e-06 prot_P36957 [extracellular] → dihydrolipoamide [mitochondria] + succinyl-CoA [mitochondria]. (No1), encoded by DLST.
- dihydrolipoamide [mitochondria] + succinyl-CoA [mitochondria] + 0.000422155 prot_P36957 [extracellular] → CoA [mitochondria] + S-succinyldihydrolipoamide [mitochondria]. (reversible) (No1), encoded by DLST.
- GDP + Pi + succinyl-CoA → pmet_HMR_4147_REV in the mitochondria. (reversible) (arm), encoded by KANK1 or SUCLA2 or SUCLG1 or SUCLG2.

Genes: IDH1, IDH2, OXCT1, IDH3G, IDH3B, IDH3A, MDH1, MDH2, CS, KANK1, SUCLA2, SUCLG1, SUCLG2, ACLY, OGDH, DHTKD1, OGDHL, FH, ACO1, IREB2, ACO2, SDHA, SDHB, SDHC, SDHD, DLD, PDHX, DLST, KHK, ALDOC, ALDOA, ALDH3B1, ALDH3A2, ALDH3B2, ALDH9A1, ALDH7A1, LDHB, UEVLD, LDHD